One subsystem of Path2Models BMID000000141531, a genome-scale metabolic model of Methylotenera sp. (strain 301): 36 reactions and 36 genes.
The model assigns no subsystems; reactions are grouped by the KEGG pathway of their KEGG reaction, so a group may be only a fragment of its pathway. Arrows are two-way because the pipeline did not curate directions.

1. ATP:L-aspartate 4-phosphotransferase, EC 2.7.2.4
   ATP + L-aspartate(1-) ⇌ 4-phosphonato-L-aspartic acid(2-) + ADP  (intracellular)
   Genes: M301_2188 or MetaCyc_GHRP_1582_MONOMER or MetaCyc_GHRP_2234_MONOMER

2. L-Aspartate-4-semialdehyde:NADP+ oxidoreductase (phosphorylating), EC 1.2.1.11
   H(+) + 4-phosphonato-L-aspartic acid(2-) + NADPH ⇌ L-aspartate 4-semialdehyde + NADP(+) + phosphate  (intracellular)
   Genes: M301_1173 or MetaCyc_GHRP_1206_MONOMER

3. L-Homoserine:NAD+ oxidoreductase, EC 1.1.1.3
   H(+) + NADH(2-) + L-aspartate 4-semialdehyde ⇌ L-homoserine zwitterion + NAD(+)  (intracellular)
   Genes: M301_1100

4. L-homoserine:NADP+ oxidoreductase, EC 1.1.1.3
   H(+) + L-aspartate 4-semialdehyde + NADPH ⇌ L-homoserine zwitterion + NADP(+)  (intracellular)
   Genes: M301_1100 or MetaCyc_GHRP_1132_MONOMER

5. Acetyl-CoA:L-homoserine O-acetyltransferase, EC 2.3.1.31
   CoA + O-acetyl-L-homoserine zwitterion ⇌ acetyl-CoA(4-) + L-homoserine zwitterion  (intracellular)
   Genes: M301_2589 or MetaCyc_GHRP_2642_MONOMER

6. acetyl-CoA:L-serine O-acetyltransferase, EC 2.3.1.30
   CoA + O-acetyl-L-serine zwitterion ⇌ acetyl-CoA(4-) + L-serine  (intracellular)
   Genes: M301_0111 or M301_1968 or MetaCyc_GHRP_121_MONOMER or MetaCyc_GHRP_2012_MONOMER

7. L-Serine hydro-lyase, EC 4.3.1.17
   2-aminoacrylic acid + H2O ⇌ L-serine  (intracellular)
   Genes: M301_1296

8. L-serine hydro-lyase (adding homocysteine; L-cystathionine-forming), EC 4.2.1.22
   H2O + L-cystathionine dizwitterion ⇌ homocysteine zwitterion + L-serine  (intracellular)
   Genes: MetaCyc_GHRP_124_MONOMER or MetaCyc_GHRP_1975_MONOMER

9. O4-succinyl-L-homoserine:hydrogen sulfide S-(3-amino-3-carboxypropyl)transferase, EC 2.5.1.-, 2.5.1.48, 4.2.99.9
   O-succinyl-L-homoserinate(1-) + hydrogen sulfide ⇌ homocysteine zwitterion + succinate(2-)  (intracellular)
   Genes: M301_1185

10. 5-Methyltetrahydrofolate:L-homocysteine S-methyltransferase, EC 2.1.1.13, 2.1.1.14
   L-methionine zwitterion + (6S)-5,6,7,8-tetrahydrofolate ⇌ homocysteine zwitterion + 5-methyltetrahydrofolate(2-)  (intracellular)
   Genes: M301_2632 or M301_1052 or MetaCyc_GHRP_2685_MONOMER

11. L-cystathionine L-homocysteine-lyase (deaminating; pyruvate-forming), EC 4.4.1.8
   H2O + L-cystathionine dizwitterion ⇌ homocysteine zwitterion + NH4(+) + pyruvate  (intracellular)
   Genes: M301_1649

12. 5-Methyltetrahydropteroyltri-L-glutamate:L-homocysteine S-methyltransferase, EC 2.1.1.14
   homocysteine zwitterion + 5-methyltetrahydropteroyltri-L-glutamate(4-) ⇌ tetrahydropteroyltri-L-glutamate(4-) + L-methionine zwitterion  (intracellular)
   Genes: M301_1052 or M301_2632 or MetaCyc_GHRP_2685_MONOMER or MetaCyc_GHRP_1084_MONOMER

13. ATP:L-methionine S-adenosyltransferase, EC 2.5.1.6
   H2O + ATP + L-methionine zwitterion ⇌ diphosphate(3-) + S-adenosyl-L-methionine + phosphate  (intracellular)
   Genes: M301_0202 or MetaCyc_GHRP_216_MONOMER

14. S-Adenosyl-L-methionine:L-homocysteine S-methyltransferase, EC 2.1.1.-, 2.1.1.10
   H(+) + S-adenosyl-L-homocysteine + L-methionine zwitterion ⇌ homocysteine zwitterion + S-adenosyl-L-methionine  (intracellular)
   Genes: M301_1052 or M301_2632

15. S-adenosyl-L-methionine carboxy-lyase [(5-deoxy-5-adenosyl)(3-aminopropyl)methylsulfonium-forming], EC 4.1.1.50
   H(+) + S-adenosyl-L-methionine ⇌ CO(2) + S-adenosylmethioninaminium  (intracellular)

16. S-adenosylmethioninamine:putrescine 3-aminopropyltransferase, EC 2.5.1.16
   H(+) + spermidine(3+) + 5'-S-methyl-5'-thioadenosine ⇌ putrescine + S-adenosylmethioninaminium  (intracellular)
   Genes: M301_1644 or MetaCyc_GHRP_1685_MONOMER

17. S-adenosylmethioninamine:spermidine 3-aminopropyltransferase, EC 2.5.1.16, 2.5.1.22
   H(+) + 5'-S-methyl-5'-thioadenosine + spermine(4+) ⇌ spermidine(3+) + S-adenosylmethioninaminium  (intracellular)
   Genes: M301_1644

18. S-Adenosyl-L-homocysteine hydrolase, EC 3.3.1.1
   S-adenosyl-L-homocysteine + H2O ⇌ homocysteine zwitterion + adenosine  (intracellular)
   Genes: M301_0204 or MetaCyc_GHRP_218_MONOMER

19. Trimethylaminoacetate:L-homosysteine S-methyltransferase, EC 2.1.1.5
   homocysteine zwitterion + betaine ⇌ N,N-dimethylglycine zwitterion + L-methionine zwitterion  (intracellular)
   Genes: M301_1052 or M301_2632

20. S-(5-deoxy-D-ribos-5-yl)-L-homocysteine homocysteine-lyase [(4S)-4,5-dihydroxypentan-2,3-dione-forming], EC 4.4.1.21
   homocysteine zwitterion + (S)-4,5-dihydroxypentane-2,3-dione ⇌ S-(5-deoxy-D-ribos-5-yl)-L-homocysteine zwitterion  (intracellular)

21. S-Adenosyl-L-homocysteine homocysteinylribohydrolase, EC 3.2.2.9
   adenine + S-(5-deoxy-D-ribos-5-yl)-L-homocysteine zwitterion ⇌ S-adenosyl-L-homocysteine + H2O  (intracellular)

22. O-acetyl-L-homoserine:hydrogen sulfide S-(3-amino-3-carboxypropyl)transferase, EC 2.5.1.49, 4.2.99.10, 4.2.99.8
   O-acetyl-L-homoserine zwitterion + hydrogen sulfide ⇌ homocysteine zwitterion + acetate  (intracellular)
   Genes: MetaCyc_GHRP_2685_MONOMER

23. O3-acetyl-L-serine:hydrogen-sulfide 2-amino-2-carboxyethyltransferase, EC 2.5.1.47, 2.5.1.49, 2.5.1.65, 4.2.99.8
   acetate + L-cysteine zwitterion ⇌ O-acetyl-L-serine zwitterion + hydrogen sulfide  (intracellular)
   Genes: M301_0114 or M301_1931 or MetaCyc_GHRP_124_MONOMER or MetaCyc_GHRP_1975_MONOMER

24. O3-Acetyl-L-serine acetate-lyase (adding hydrogen sulfide), EC 2.5.1.47, 2.5.1.48
   H(+) + S-sulfo-L-cysteine + acetate ⇌ trioxidosulfanidosulfate(1-) + O-acetyl-L-serine zwitterion  (intracellular)
   Genes: M301_1931 or MetaCyc_GHRP_124_MONOMER or MetaCyc_GHRP_1975_MONOMER

25. L-Cysteine hydrogen-sulfide-lyase (deaminating; pyruvate-forming), EC 4.1.99.1, 4.4.1.1, 4.4.1.8
   H2O + L-cysteine zwitterion ⇌ H(+) + NH4(+) + pyruvate + hydrogen sulfide  (intracellular)
   Genes: M301_1649 or MetaCyc_GHRP_1218_MONOMER

26. L-Cystine L-Cysteine-lyase (deaminating), EC 4.4.1.1, 4.4.1.8
   H2O + L-cystine zwitterion ⇌ NH4(+) + pyruvate + 3-disulfanyl-L-alanine zwitterion  (intracellular)
   Genes: M301_1649

27. L-cystathionine cysteine-lyase (deaminating; 2-oxobutanoate-forming), EC 4.4.1.1
   H2O + L-cystathionine dizwitterion ⇌ NH4(+) + 2-oxobutanoate + L-cysteine zwitterion  (intracellular)
   Genes: MetaCyc_GHRP_1218_MONOMER

28. L-cysteine:2-oxoglutarate aminotransferase, EC 2.6.1.1
   2-oxoglutarate + L-cysteine zwitterion ⇌ 3-mercaptopyruvate + glutamate(1-)  (intracellular)
   Genes: M301_1439

29. L-Cysteine:2-oxoglutarate aminotransferase, EC 2.6.1.1, 2.6.1.3
   2-oxoglutarate + L-cysteine zwitterion ⇌ 3-mercaptopyruvate + L-glutamate  (intracellular)
   Genes: M301_1439

30. L-cysteate:2-oxoglutarate aminotransferase, EC 2.6.1.1
   2-oxoglutarate + L-cysteate(1-) ⇌ 3-sulfonatopyruvate(2-) + L-glutamate  (intracellular)
   Genes: M301_1439

31. 3-sulfino-L-alanine:2-oxoglutarate aminotransferase, EC 2.6.1.-, 2.6.1.1
   2-oxoglutarate + 3-sulfino-L-alanine ⇌ 3-sulfinyl-pyruvate + L-glutamate  (intracellular)
   Genes: M301_1439

32. 5-Methylthio-5-deoxy-D-ribose-1-phosphate ketol-isomerase, EC 5.3.1.23
   S-methyl-5-thio-alpha-D-ribose 1-phosphate(2-) ⇌ S-methyl-5-thio-D-ribulose 1-phosphate(2-)  (intracellular)
   Genes: M301_1081 or MetaCyc_GHRP_1113_MONOMER

33. S-methyl-5-thio-D-ribulose-1-phosphate hydro-lyase, EC 4.2.1.109
   H2O + 5-(methylsulfanyl)-2,3-dioxopentyl phosphate(2-) ⇌ S-methyl-5-thio-D-ribulose 1-phosphate(2-)  (intracellular)
   Genes: MetaCyc_GHRP_1113_MONOMER

34. S-methyl-5'-thioadenosine:phosphate S-methyl-5-thio-alpha-D-ribosyl-transferase, EC 2.4.2.28
   adenine + S-methyl-5-thio-alpha-D-ribose 1-phosphate(2-) ⇌ 5'-S-methyl-5'-thioadenosine + phosphate  (intracellular)
   Genes: M301_1387

35. 2-hydroxy-5-(methylthio)-3-oxopent-1-enyl phosphate phosphohydrolase, EC 3.1.3.77, 3.1.3.87
   H2O + 5-(methylsulfanyl)-2,3-dioxopentyl phosphate(2-) ⇌ H(+) + 1,2-dihydroxy-3-keto-5-methylthiopentene + phosphate  (intracellular)
   Genes: MetaCyc_GHRP_1829_MONOMER

36. 1,2-dihydroxy-5-(methylthio)pent-1-en-3-one:oxygen oxidoreductase (formate-forming), EC 1.13.11.54
   H(+) + 4-methylthio-2-oxobutanoate + formate ⇌ dioxygen + 1,2-dihydroxy-3-keto-5-methylthiopentene  (intracellular)

Subsystem: Cysteine and methionine metabolism